TCA cycle VIII (Chlamydia) in an organism or community that the file does not name
Subsystem of GCA_030296915.1 (dienerlab/2026_strain_course), a genome-scale metabolic model of an organism or community that the file does not name. It holds 14 reactions and 3 genes.

1. L-Aspartate:2-oxoglutarate aminotransferase (rxn00260_c0), EC 2.6.1.1, 2.6.1.57, 2.6.1.27
   2-Oxoglutarate + L-Aspartate <-> L-Glutamate + Oxaloacetate  (cytosol)
   Genes: AP028031_1_2245 or AP028031_1_2502 or AP028031_1_968

2. L-Phenylalanine:2-oxoglutarate aminotransferase (rxn00493_c0), EC 2.6.1.1, 2.6.1.57, 2.6.1.27
   2-Oxoglutarate + L-Phenylalanine <-> L-Glutamate + Phenylpyruvate  (cytosol)
   Genes: AP028031_1_2245 or AP028031_1_2502 or AP028031_1_968

3. L-Tyrosine:2-oxoglutarate aminotransferase (rxn00527_c0), EC 2.6.1.1, 2.6.1.57, 2.6.1.27
   2-Oxoglutarate + L-Tyrosine <-> L-Glutamate + p-hydroxyphenylpyruvate  (cytosol)
   Genes: AP028031_1_2245 or AP028031_1_2502 or AP028031_1_968

4. L-Cysteine:2-oxoglutarate aminotransferase (rxn00647_c0), EC 2.6.1.1, 2.6.1.57, 2.6.1.27
   2-Oxoglutarate + L-Cysteine <-> L-Glutamate + Mercaptopyruvate  (cytosol)
   Genes: AP028031_1_2245 or AP028031_1_2502 or AP028031_1_968

5. L-Cysteate:2-oxoglutarate aminotransferase (rxn01757_c0), EC 2.6.1.1, 2.6.1.57, 2.6.1.27
   2-Oxoglutarate + L-Cysteate <-> L-Glutamate + 3-Sulfopyruvate  (cytosol)
   Genes: AP028031_1_2245 or AP028031_1_2502 or AP028031_1_968

6. 3-Sulfino-L-alanine:2-oxoglutarate aminotransferase (rxn01906_c0), EC 2.6.1.1, 2.6.1.57, 2.6.1.27
   2-Oxoglutarate + 3-Sulfinoalanine <-> L-Glutamate + 3-Sulfinopyruvate  (cytosol)
   Genes: AP028031_1_2245 or AP028031_1_2502 or AP028031_1_968

7. L-erythro-4-Hydroxyglutamate:2-oxoglutarate aminotransferase (rxn15507_c0), EC 2.6.1.1, 2.6.1.57, 2.6.1.27
   2-Oxoglutarate + (2S,4R)-2-amino-4-hydroxypentanedioate <-> L-Glutamate + (2R)-2-hydroxy-4-oxopentanedioate  (cytosol)
   Genes: AP028031_1_2245 or AP028031_1_2502 or AP028031_1_968

8. fumarate reductase (rxn08527_c0), EC 1.3.5.1
   Fumarate + Menaquinol 8 -> Succinate + Menaquinone 8  (cytosol)

9. fumarate reductase complex (i.e. FRD, involved in anaerobic respiration, repressed in aerobic respiration) (rxn09272_c0), EC 1.3.5.1
   Succinate + Ubiquinone-8 -> Fumarate + Ubiquinol-8  (cytosol)

10. fumarate reductase (rxn08528_c0), EC 1.3.5.1
   Fumarate + 2-Demethylmenaquinol 8 -> Succinate + 2-Demethylmenaquinone 8  (cytosol)

11. Succinic dehydrogenase (rxn09417_c0), EC 1.3.5.1
   Succinate + Ubiquinone-6 -> Fumarate + Ubiquinol-6  (cytosol)

12. fumarate reductase (rxn10619_c0), EC 1.3.5.1
   Fumarate + Menaquinol6 -> Succinate + Menaquinone6  (cytosol)

13. succinate dehydrogenase (menaquinol 7:0 proton) (rxn13706_c0), EC 1.3.5.1
   Fumarate [cytosol] + mql7 [extracellular space] <-> Succinate [cytosol] + Menaquinone 7 [extracellular space]

14. succinate dehydrogenase (methylmenaquinol 7: 0proton) (rxn13707_c0), EC 1.3.5.1
   Fumarate [cytosol] + methymenaquinol 7 [extracellular space] -> Succinate [cytosol] + methylmenaquinone 7 [extracellular space]

Genes: AP028031_1_2245, AP028031_1_2502, AP028031_1_968